One subsystem of Path2Models BMID000000141397, a genome-scale metabolic model of Syntrophothermus lipocalidus (strain DSM 12680 / TGB-C1): 6 reactions and 17 genes.
The model assigns no subsystems; reactions are grouped by the KEGG pathway of their KEGG reaction, so a group may be only a fragment of its pathway. Arrows are two-way because the pipeline did not curate directions.

1. Acetyl-CoA:acetyl-CoA C-acetyltransferase, EC 2.3.1.16, 2.3.1.9
   CoA + acetoacetyl-CoA(4-) <-> 2 acetyl-CoA(4-)  (intracellular)
   Genes: Slip_0284 or Slip_0465 or Slip_0479 or Slip_0499 or Slip_0880 or Slip_1236 or Slip_1985 or Slip_1988 or Slip_2085
   KEGG R00238

2. Acetyl-CoA:carbon-dioxide ligase (ADP-forming), EC 6.4.1.2
   H(+) + malonyl-CoA(5-) + ADP + phosphate <-> acetyl-CoA(4-) + ATP + bicarbonate  (intracellular)
   Genes: Slip_0423 or Slip_1442 or Slip_1443
   KEGG R00742

3. (R)-Methylmalonyl-CoA CoA-carbonylmutase, EC 5.4.99.2
   succinyl-CoA(5-) <-> (R)-methylmalonyl-CoA(5-)  (intracellular)
   Genes: Slip_0758 or Slip_0759
   KEGG R00833

4. ATP:propanoate phosphotransferase, EC 2.7.2.1, 2.7.2.15
   ATP + propionate <-> propanoyl phosphate + ADP  (intracellular)
   Genes: Slip_0903
   KEGG R01353

5. propanoyl-CoA:phosphate propanoyltransferase, EC 2.3.1.8, 2.3.1.n10
   CoA + propanoyl phosphate <-> propionyl-CoA(4-) + phosphate  (intracellular)
   Genes: Slip_0902
   KEGG R00921

6. Propanoyl-CoA:(acceptor) 2,3-oxidoreductase, EC 1.3.8.7, 1.3.99.3
   Electron-transferring flavoprotein + propionyl-CoA(4-) <-> a reduced electron-transfer flavoprotein + acryloyl-CoA(4-)  (intracellular)
   Genes: Slip_2083
   KEGG R04432

Genes: Slip_0284, Slip_0465, Slip_0479, Slip_0499, Slip_0880, Slip_1236, Slip_1985, Slip_1988, Slip_2085, Slip_0758, Slip_0759, Slip_0423, Slip_1442, Slip_1443, Slip_0902, Slip_0903, Slip_2083

Subsystem: Propanoate metabolism